AGORA2 Enterococcus faecium EnGen0377: Sphingolipid metabolism
Organism: Enterococcus faecium EnGen0377
6 reactions and 9 genes.

reaction | equation | compartment | EC | gene rule | PMID
N-Acetyl-D-galactosaminyl-(N-acetylneuraminyl)-D-galactosyl-D-glucosylceramide Hydrolase | N-Acetyl-D-galactosaminyl-1,4-beta-N-acetylneuraminyl-2,3-alpha-D- galactosyl-1,4-beta-D-glucosylceramide + H2O <-> N-acetylneuraminate + GA2 | cytosol | - | I577_RS10755 or I577_RS05515 or I577_RS17440 or I577_RS06760 or I577_RS05345 or WP_002296776.1 or WP_002287583.1 | -
(N-Acetylneuraminyl)-D-galactosyl-D-glucosylceramide hydrolase | beta-D-Galactosyl-1,4-beta-D-glucosylceramide + N-acetylneuraminate <-> alpha-N-acetylneuraminosyl-(2->3)-beta-D-galactosyl-(1->4)-beta-D-glucosylceramide(1-) + H2O | cytosol | - | WP_002296776.1 or WP_002287583.1 or I577_RS10755 or I577_RS06760 or I577_RS17440 or I577_RS05515 or I577_RS05345 | -
beta-D-Galactosyl-1,4-beta-D-glucosylceramide galactohydrolase | beta-D-Galactosyl-1,4-beta-D-glucosylceramide + H2O <-> D-Galactose + D-glucosyl-N-acylsphingosine | cytosol | - | E6A31_RS07475 [WP_002289516.1] | -
beta-D-Galactosyl-1,4-beta-D-glucosylceramide galactohydrolase | beta-D-Galactosyl-1,4-beta-D-glucosylceramide + H2O <-> beta D-Galactose + D-glucosyl-N-acylsphingosine | cytosol | - | E6A31_RS07475 [WP_002289516.1] | -
Sialidase, Cytosol (Neu2) | N-acetylneuraminosyl-D-galactosyl-N-acetyl-D-galactosaminyl-(N-acetylneuraminosyl)-D-galactosyl-D-glucosylceramide dianion + H2O -> N-acetylneuraminate + ganglioside GM1 | cytosol | - | WP_002296776.1 or WP_002287583.1 or I577_RS10755 or I577_RS17440 or I577_RS06760 or I577_RS05515 or I577_RS05345 | -
Serine C-Palmitoyltransferase | H+ + Palmitoyl-CoA (n-C16:0CoA) + L-serine -> (2S)-1-hydroxy-3-oxooctadecan-2-aminium + CO2 + CoA | cytosol | 2.3.1.50 | pflB [WP_002289265.1] | -